One subsystem of S90_minglc_871_04-11-2021 (andreas-wagner-uzh/community-assembly-2022), a genome-scale metabolic model of an organism or community that the file does not name: 5 reactions.
The model file names no subsystems; reactions are grouped by the subsystem or pathway that their identifiers have in BiGG, VMH, KEGG or MetaCyc, so a group may be only a fragment of its pathway.

1. 2-Pyrone-4,6-dicarboxylate lactonohydrolase
   H2O + 2-Pyrone-4,6-dicarboxylate → 4-Carboxy-2-hydroxyhexa-2,4-dienedioate  (cytosol)

2. rxn02746
   3-Hydroxy-cis,cis-muconate → Maleylacetate  (cytosol)

3. Glutaconyl-1-CoA carboxy-lyase
   Glutaconyl-1-CoA → CO2 + b2coa  (cytosol)

4. rxn01191
   NADPH + O2 + H+ + Protocatechuate → H2O + NADP + CO2 + Hydroxyquinol  (cytosol)

5. (S)-5-oxo-2,5-dihydrofuran-2-acetate delta3-delat2-isomerase
   (+)-Muconolactone ⇌ 3-oxoadipate-enol-lactone  (cytosol)

Subsystem: Benzoate degradation